978 (emmaatlls/git_repository_emma): Cholesterol degradation
Organism: an organism or community that the file does not name
32 reactions and 30 genes.
The model file names no subsystems; reactions are grouped by the subsystem or pathway that their identifiers have in BiGG, VMH, KEGG or MetaCyc, so a group may be only a fragment of its pathway.

1. MNXR6103
   Chsterol c + O2 → Cholest-4-en-3-one + Hydrogen peroxide  (cytosol)
   Genes: JMOCGI_01593

2. MNXR19061
   Cholest-4-en-3-one + Nicotinamide adenine dinucleotide - reduced + O2 → H+ + H2O + 26-Hydroxycholest-4-en-3-one + Nicotinamide adenine dinucleotide  (cytosol)
   Genes: JMOCGI_00359 or JMOCGI_04816

3. CYP2
   26-Hydroxycholest-4-en-3-one + Nicotinamide adenine dinucleotide → H+ + Nicotinamide adenine dinucleotide - reduced + 26-Oxocholest-4-en-3-one  (cytosol)
   Genes: JMOCGI_00359 or JMOCGI_04816

4. CYP3
   H+ + Nicotinamide adenine dinucleotide - reduced + O2 + 26-Oxocholest-4-en-3-one → 26-Carboxycholest-4-en-3-one + H2O + Nicotinamide adenine dinucleotide  (cytosol)
   Genes: JMOCGI_00359 or JMOCGI_04816

5. MNXR86378
   ATP + 26-Carboxycholest-4-en-3-one + Coenzyme A + 3 H+ → ADP + CoA-cholest-4-en-3-one C8 side chain + Phosphate  (cytosol)
   Genes: JMOCGI_00324 or JMOCGI_01912

6. MNXR87732
   CoA-cholest-4-en-3-one C8 side chain + Flavin adenine dinucleotide oxidized → CoA-24-ene-cholest-4-en-3-one C8 side chain + Flavin adenine dinucleotide reduced  (cytosol)
   Genes: JMOCGI_00318 or JMOCGI_00319

7. ECHA191
   CoA-24-ene-cholest-4-en-3-one C8 side chain + H2O ⇌ CoA-24-hydroxy-cholest-4-en-3-one C8 side chain  (cytosol)
   Genes: JMOCGI_00325 or JMOCGI_00409

8. FADB2
   CoA-24-hydroxy-cholest-4-en-3-one C8 side chain + Nicotinamide adenine dinucleotide → H+ + Nicotinamide adenine dinucleotide - reduced + CoA-24-one-cholest-4-en-3-one C8 side chain  (cytosol)
   Genes: JMOCGI_04878

9. MNXR76950
   Coenzyme A + CoA-24-one-cholest-4-en-3-one C8 side chain → CoA-cholest-4-en-3-one C5 side chain + Propanoyl-CoA  (cytosol)
   Genes: JMOCGI_00350 or JMOCGI_00360

10. MNXR87732
   CoA-cholest-4-en-3-one C5 side chain + Flavin adenine dinucleotide oxidized → CoA-22-ene-cholest-4-en-3-one C5 side chain + Flavin adenine dinucleotide reduced  (cytosol)
   Genes: JMOCGI_04886

11. ECHA192
   CoA-22-ene-cholest-4-en-3-one C5 side chain + H2O ⇌ CoA-22-hydroxy-cholest-4-en-3-one C5 side chain  (cytosol)
   Genes: JMOCGI_00325 or JMOCGI_00409

12. FADB3
   CoA-22-hydroxy-cholest-4-en-3-one C5 side chain + Nicotinamide adenine dinucleotide → H+ + Nicotinamide adenine dinucleotide - reduced + CoA-22-one-cholest-4-en-3-one C5 side chain  (cytosol)
   Genes: JMOCGI_04878

13. MNXR22325
   Coenzyme A + CoA-22-one-cholest-4-en-3-one C5 side chain → Acetyl-CoA + CoA-cholest-4-en-3-one C3 side chain  (cytosol)
   Genes: JMOCGI_00349 or JMOCGI_00360

14. MNXR87738
   CoA-cholest-4-en-3-one C3 side chain + Flavin adenine dinucleotide oxidized → CoA-20-ene-cholest-4-en-3-one C5 side chain + Flavin adenine dinucleotide reduced  (cytosol)
   Genes: JMOCGI_04912

15. ECHA193
   CoA-20-ene-cholest-4-en-3-one C5 side chain + H2O ⇌ CoA-20-hydroxy-cholest-4-en-3-one C5 side chain  (cytosol)
   Genes: JMOCGI_04915

16. MNXR76960
   CoA-20-hydroxy-cholest-4-en-3-one C5 side chain → Androst-4-ene-3,17-dione + 4 H+ + Propanoyl-CoA  (cytosol)
   Genes: JMOCGI_04916

17. MNXR85993
   Androst-4-ene-3,17-dione + Nicotinamide adenine dinucleotide → Androsta-1,4-diene-3,17-dione + H+ + Nicotinamide adenine dinucleotide - reduced  (cytosol)
   Genes: JMOCGI_00408

18. R09860
   Androsta-1,4-diene-3,17-dione + H+ + Nicotinamide adenine dinucleotide - reduced + O2 → 9alpha-Hydroxyandrosta-1,4-diene-3,17-dione + H2O + Nicotinamide adenine dinucleotide  (cytosol)
   Genes: JMOCGI_00315 and JMOCGI_00317

19. MNXR19078
   9alpha-Hydroxyandrosta-1,4-diene-3,17-dione → Secophenol  (cytosol)

20. MNXR75761
   Secophenol + Reduced FMN + O2 → 3,4-Dihydroxy-9,10-secoandrosta-1,3,5(10)-triene-9,17-dione + FMN C17H19N4O9P + H2O  (cytosol)
   Genes: JMOCGI_00397 and JMOCGI_00400

21. R04597
   3,4-Dihydroxy-9,10-secoandrosta-1,3,5(10)-triene-9,17-dione + O2 → 9,10-disecoandrosta-1(10),2-dien-4-oate  (cytosol)
   Genes: JMOCGI_00398

22. MNXR76953
   9,10-disecoandrosta-1(10),2-dien-4-oate + H2O → (2Z,4Z)-2-Hydroxyhexa-2,4-dienoic acid + 3-[(3aS,4S,7aS)-7a-Methyl-1,5-dioxo-octahydro-1H-inden-4-yl]propanoic acid  (cytosol)
   Genes: JMOCGI_00399

23. R09960
   H2O + (2Z,4Z)-2-Hydroxyhexa-2,4-dienoic acid → 4-Hydroxy-2-oxohexanoic acid + H+  (cytosol)

24. MNXR22341
   ATP + Coenzyme A + 3 H+ + 3-[(3aS,4S,7aS)-7a-Methyl-1,5-dioxo-octahydro-1H-inden-4-yl]propanoic acid → AMP + 3-[(3aS,4S,7aS)-7a-Methyl-1,5-dioxo-octahydro-1H-inden-4-yl]propanoyl-CoA; + Diphosphate  (cytosol)
   Genes: JMOCGI_00383 or (JMOCGI_00365 and JMOCGI_00366)

25. HIPB
   H+ + 3-[(3aS,4S,7aS)-7a-Methyl-1,5-dioxo-octahydro-1H-inden-4-yl]propanoyl-CoA; + Nicotinamide adenine dinucleotide - reduced → 5-hydroxy-3-[(3aS,4S,5R,7aS)-7a-methyl-1,5-dioxo-octahydro-1H-inden-4-yl]propanoyl-CoA + Nicotinamide adenine dinucleotide  (cytosol)

26. MNXR87739
   5-hydroxy-3-[(3aS,4S,5R,7aS)-7a-methyl-1,5-dioxo-octahydro-1H-inden-4-yl]propanoyl-CoA + Flavin adenine dinucleotide oxidized + H+ → Flavin adenine dinucleotide reduced + (2E)-3-[(3aS,4S,5R,7aS)-5-hydroxy-7a-methyl-1-oxo-octahydro-1H-inden-4-yl]prop-2-enoyl-CoA  (cytosol)
   Genes: JMOCGI_00382

27. MNXR84970
   H2O + (2E)-3-[(3aS,4S,5R,7aS)-5-hydroxy-7a-methyl-1-oxo-octahydro-1H-inden-4-yl]prop-2-enoyl-CoA → 3-[(3aS,4S,5R,7aS)-5-hydroxy-7a-methyl-1-oxo-octahydro-1H-inden-4-yl]-3-hydroxypropanoyl-CoA  (cytosol)
   Genes: JMOCGI_00364

28. MNXR22345
   3-[(3aS,4S,5R,7aS)-5-hydroxy-7a-methyl-1-oxo-octahydro-1H-inden-4-yl]-3-hydroxypropanoyl-CoA + Nicotinamide adenine dinucleotide → H+ + 3-[(3aS,4S,5R,7aS)-5-hydroxy-7a-methyl-1-oxo-octahydro-1H-inden-4-yl]-3-oxopropanoyl-CoA + Nicotinamide adenine dinucleotide - reduced  (cytosol)

29. HIAA
   H2O + 3-[(3aS,4S,5R,7aS)-5-hydroxy-7a-methyl-1-oxo-octahydro-1H-inden-4-yl]-3-oxopropanoyl-CoA → Acetyl-CoA + 3-[(3aS,4S,5R,7aS)-5-hydroxy-7a-methyl-1-oxo-octahydro-1H-indene-4-carboxylate  (cytosol)

30. HIPA
   H+ + 3-[(3aS,4S,7aS)-7a-Methyl-1,5-dioxo-octahydro-1H-inden-4-yl]propanoic acid + Nicotinamide adenine dinucleotide - reduced → 3-[(3aS,4S,7aS)-7a-Methyl-1-hydroxy-5-oxo-octahydro-1H-inden-4-yl]propanoic acid + Nicotinamide adenine dinucleotide  (cytosol)

31. IPDAB
   3-[(3aS,4S,7aS)-7a-Methyl-1-hydroxy-5-oxo-octahydro-1H-inden-4-yl]propanoic acid + ATP + Coenzyme A + 3 H+ → 5-hydroxy-3-[(3aS,4S,5R,7aS)-7a-methyl-1,5-dioxo-octahydro-1H-inden-4-yl]propanoyl-CoA + AMP + Diphosphate  (cytosol)
   Genes: JMOCGI_00365 and JMOCGI_00366

32. MNXR19104
   Chsterol c + Nicotinamide adenine dinucleotide → Cholest-4-en-3-one + H+ + Nicotinamide adenine dinucleotide - reduced  (cytosol)
   Genes: JMOCGI_03974

Genes: JMOCGI_01593, JMOCGI_03974, JMOCGI_04886, JMOCGI_00359, JMOCGI_04816, JMOCGI_00325, JMOCGI_00409, JMOCGI_04915, JMOCGI_00364, JMOCGI_04878, JMOCGI_00324, JMOCGI_01912, JMOCGI_00383, JMOCGI_00365, JMOCGI_00366, JMOCGI_00318, JMOCGI_00319, JMOCGI_04912, JMOCGI_00382, JMOCGI_00350, JMOCGI_00360, JMOCGI_00349, JMOCGI_00399, JMOCGI_00397, JMOCGI_00400, JMOCGI_00398, JMOCGI_00315, JMOCGI_00317, JMOCGI_00408, JMOCGI_04916